Lysine metabolism in an organism or community that the file does not name
Subsystem of lane121s003995_shovill (franciscozorrilla/soil_auxo), a genome-scale metabolic model of an organism or community that the file does not name. It holds 5 reactions and 4 genes.
The model file names no subsystems; reactions are grouped by the subsystem or pathway that their identifiers have in BiGG, VMH, KEGG or MetaCyc, so a group may be only a fragment of its pathway.

1. Cadaverine aminotranferase
   1,5-Diaminopentane + 2-Oxoglutarate → L-Glutamate + H2O + H+ + Piperideine  (cytosol)

2. 5-aminopentanoate:2-oxoglutarate aminotransferase, EC 2.6.1.48
   5-Aminopentanoate + 2-Oxoglutarate ⇌ L-Glutamate + 5-Oxopentanoate  (cytosol)

3. Glutarate-semialdehyde:NAD+ oxidoreductase, EC 1.2.1.20
   H2O + Nicotinamide adenine dinucleotide + 5-Oxopentanoate ⇌ Glutarate + 2 H+ + Nicotinamide adenine dinucleotide - reduced  (cytosol)
   Genes: contig00001_657 or contig00021_54

4. Glutaryl-CoA synthetase, EC 6.2.1.6
   ATP + Coenzyme A + Glutarate → ADP + Glutaryl-CoA mitochondria + Phosphate  (cytosol)
   Genes: contig00011_6

5. Piperideine dehydrogenase, EC 1.5.1
   2 H2O + Nicotinamide adenine dinucleotide + Piperideine → 5-Aminopentanoate + H+ + Nicotinamide adenine dinucleotide - reduced  (cytosol)
   Genes: contig00027_4